Generated by homology with MetaCyc database (JunGeng/Microbiota-D3): pentose phosphate pathway (partial)
Organism: [Ruminococcus] lactaris ATCC 29176
3 reactions and 2 genes.

reaction | equation | compartment | EC | gene rule | PMID
RIBULP3EPIM-RXN: ribulose-phosphate 3-epimerase;ribulose phosphate 3-epimerase;pentose-5-phosphate 3-epimerase | D-ribulose 5-phosphate ⇌ D-xylulose 5-phosphate | system | 5.1.3.1 | rpe | -
2TRANSKETO-RXN: transketolase;D-fructose 6-phosphate:D-glyceraldehyde-3-phosphate glycolaldehydetransferase | D-erythrose 4-phosphate + D-xylulose 5-phosphate ⇌ beta-D-fructofuranose 6-phosphate + D-glyceraldehyde 3-phosphate | system | 2.2.1.1 | NQ541_RS00170 | -
1TRANSKETO-RXN: transketolase;sedoheptulose-7-phosphate:D-glyceraldehyde-3-phosphate glycoaldehyde transferase | Sedoheptulose7-phosphate + D-glyceraldehyde 3-phosphate ⇌ ribose-5-phosphate + D-xylulose 5-phosphate | system | 2.2.1.1 | NQ541_RS00170 | -